Path2Models BMID000000141410: Carbon fixation in photosynthetic organisms
Organism: Streptococcus mitis (strain B6)
19 reactions and 21 genes.
The model assigns no subsystems; reactions are grouped by the KEGG pathway of their KEGG reaction, so a group may be only a fragment of its pathway. Arrows are two-way because the pipeline did not curate directions.

reaction | equation | compartment | EC | gene rule | PMID
D-fructose-1,6-bisphosphate D-glyceraldehyde-3-phosphate-lyase (glycerone-phosphate-forming) | D-fructofuranose 1,6-bisphosphate(4-) <-> D-glyceraldehyde 3-phosphate + glycerone phosphate | intracellular | 4.1.2.13 | smi_0695 or MetaCyc_GC91_689_MONOMER | -
D-glyceraldehyde-3-phosphate:NAD+ oxidoreductase (phosphorylating) | H(+) + NADH(2-) + 3-phosphonato-D-glyceroyl phosphate(4-) <-> D-glyceraldehyde 3-phosphate + NAD(+) + phosphate | intracellular | 1.2.1.12, 1.2.1.13, 1.2.1.59 | smi_0232 or MetaCyc_GC91_1769_MONOMER | -
D-glyceraldehyde-3-phosphate aldose-ketose-isomerase | glycerone phosphate <-> D-glyceraldehyde 3-phosphate | intracellular | 5.3.1.1 | smi_1564 or MetaCyc_GC91_1220_MONOMER | -
Sedoheptulose-7-phosphate:D-glyceraldehyde-3-phosphate glycolaldehyde transferase | sedoheptulose 7-phosphate(2-) + D-glyceraldehyde 3-phosphate <-> D-xylulose 5-phosphate(2-) + D-ribose 5-phosphate | intracellular | 2.2.1.1 | smi_0111 or smi_0112 or smi_0227 or MetaCyc_GC91_2190_MONOMER | -
D-ribose-5-phosphate aldose-ketose-isomerase | D-ribulose 5-phosphate(2-) <-> D-ribose 5-phosphate | intracellular | 5.3.1.20, 5.3.1.6 | smi_0873 or MetaCyc_GC91_2076_MONOMER | -
D-Ribulose-5-phosphate 3-epimerase | D-xylulose 5-phosphate(2-) <-> D-ribulose 5-phosphate(2-) | intracellular | 5.1.3.1 | smi_0297 or MetaCyc_GC91_2075_MONOMER | -
D-Fructose 6-phosphate:D-glyceraldehyde-3-phosphate glycolaldehyde transferase | D-xylulose 5-phosphate(2-) + D-erythrose 4-phosphate(2-) <-> D-glyceraldehyde 3-phosphate + beta-D-fructofuranose 6-phosphate(2-) | intracellular | 2.2.1.1 | smi_0111 or smi_0112 or smi_0227 or MetaCyc_GC91_2190_MONOMER | -
D-glyceraldehyde-3-phosphate:NADP+ oxidoreductase (phosphorylating) | H(+) + 3-phosphonato-D-glyceroyl phosphate(4-) + NADPH <-> NADP(+) + D-glyceraldehyde 3-phosphate + phosphate | intracellular | 1.2.1.13, 1.2.1.59 | smi_0232 | -
D-Xylulose 5-phosphate D-glyceraldehyde-3-phosphate-lyase (adding phosphate; acetyl-phosphate-forming) | H2O + acetyl phosphate(2-) + D-glyceraldehyde 3-phosphate <-> D-xylulose 5-phosphate(2-) + phosphate | intracellular | 4.1.2.22, 4.1.2.9 | - | -
(S)-Malate:NADP+ oxidoreductase(oxaloacetate-decarboxylating) | CO(2) + pyruvate + NADPH <-> NADP(+) + (S)-malate | intracellular | 1.1.1.38, 1.1.1.39, 1.1.1.40, 4.1.1.3 | - | -
(S)-malate:NAD+ oxidoreductase | H(+) + NADH(2-) + oxaloacetate <-> NAD(+) + (S)-malate | intracellular | 1.1.1.299, 1.1.1.37, 1.1.1.38 | - | -
(S)-malate:NAD+ oxidoreductase (decarboxylating) | NAD(+) + (S)-malate <-> NADH(2-) + CO(2) + pyruvate | intracellular | 1.1.1.38, 1.1.1.39, 1.1.1.40, 4.1.1.3 | - | -
phosphate:oxaloacetate carboxy-lyase (adding phosphate;phosphoenolpyruvate-forming) | H(+) + oxaloacetate + phosphate <-> CO(2) + H2O + phosphoenolpyruvate | intracellular | 4.1.1.31 | smi_0985 | -
ATP:oxaloacetate carboxy-lyase (transphosphorylating;phosphoenolpyruvate-forming) | CO(2) + ADP + phosphoenolpyruvate <-> ATP + oxaloacetate | intracellular | 4.1.1.49 | smi_0985 | -
L-Aspartate:2-oxoglutarate aminotransferase | oxaloacetate + L-glutamate <-> 2-oxoglutarate + L-aspartate(1-) | intracellular | 2.6.1.1 | smi_0289 or MetaCyc_GC91_1599_MONOMER or MetaCyc_GC91_1600_MONOMER | -
L-Alanine:2-oxoglutarate aminotransferase | pyruvate + L-glutamate <-> 2-oxoglutarate + L-alanine zwitterion | intracellular | 2.6.1.2 | smi_0289 | -
D-Fructose-1,6-bisphosphate 1-phosphohydrolase | H2O + D-fructofuranose 1,6-bisphosphate(4-) <-> beta-D-fructofuranose 6-phosphate(2-) + phosphate | intracellular | 3.1.3.11 | smi_1004 | -
Sedoheptulose 1,7-bisphosphate D-glyceraldehyde-3-phosphate-lyase | D-erythrose 4-phosphate(2-) + glycerone phosphate <-> sedoheptulose 1,7-bisphosphate(4-) | intracellular | 4.1.2.-, 4.1.2.13 | smi_0695 | -
ATP:3-phospho-D-glycerate 1-phosphotransferase | 3-phosphonato-D-glyceroyl phosphate(4-) + ADP <-> 3-phospho-D-glycerate + ATP | intracellular | 2.7.2.3 | smi_0346 or MetaCyc_GC91_1973_MONOMER | -